259.5 (emmamglass/ProbioticsAndWomensHealth): Monoterpenoid biosynthesis
Organism: Sphingobacterium thalpophilum
3 reactions and 1 gene.
The model file names no subsystems; reactions are grouped by the subsystem or pathway that their identifiers have in BiGG, VMH, KEGG or MetaCyc, so a group may be only a fragment of its pathway.

1. (-)-Limonene,NADPH:oxygen oxidoreductase (6-hydroxylating), EC 1.14.13.48
   NADPH + O2 + H+ + Limonene → (-)-trans-Carveol + H2O + NADP  (cytosol)
   Genes: ag:AAC25032

2. Carveol Dehydrogenase, EC 1.1.1.243
   NADP + (-)-trans-Carveol ⇌ Carvol + NADPH + H+  (cytosol)
   Genes: ag:AAC25032

3. (-)-Limonene,NADPH:oxygen oxidoreductase (7-hydroxylating), EC 1.14.13.49
   NADPH + O2 + H+ + Limonene → Perillyl alcohol + H2O + NADP  (cytosol)
   Genes: ag:AAC25032